# Metabolic pathways - Agrococcus sp. SGAir0287 (part 6 of 6)
KEGG pathway agg01100
Organism: Agrococcus sp. SGAir0287 (Prokaryotes > Bacteria > Actinomycetota > Agrococcus)
Projected from a reference pathway through KEGG orthologs, so not all of it need apply to this organism.

Further reactions:
Sphinganine 1-phosphate <=> Ethanolamine phosphate. Sphinganine 1-phosphate <=> Ethanolamine phosphate + Hexadecanal (R02464, EC 4.1.2.27). Catalysed by sphinganine-1-phosphate aldolase: C1N71_04870.
Reduced FMN <=> FMN. Reduced FMN + NADP+ <=> FMN + NADPH + H+ (R05706, EC 1.5.1.38). Catalysed by FMN reductase: msuE, C1N71_12765.
2-Hydroxyhepta-2,4-dienedioate <=> 2,4-Dihydroxyhept-2-enedioate. 2-Hydroxyhepta-2,4-dienedioate + H2O <=> 2,4-Dihydroxyhept-2-enedioate (R06897, EC 4.2.1.-). Catalysed by 2-oxo-hept-3-ene-1,7-dioate hydratase: C1N71_04390.
2-Oxohept-3-enedioate <=> 2,4-Dihydroxyhept-2-enedioate. 2-Oxohept-3-enedioate + H2O <=> 2,4-Dihydroxyhept-2-enedioate (R04132, EC 4.2.1.-). Catalysed by 2-oxo-hept-3-ene-1,7-dioate hydratase: C1N71_04390.
5-Oxoproline <=> L-Glutamate. ATP + 5-Oxoproline + 2 H2O <=> ADP + Orthophosphate + L-Glutamate (R00251, EC 3.5.2.9). Catalysed by 5-oxoprolinase (ATP-hydrolysing) subunit A: C1N71_07420.
Propanoate <=> Propanoyl-CoA. ATP + Propanoate + CoA <=> AMP + Diphosphate + Propanoyl-CoA (R00925, EC 6.2.1.1). Catalysed by acetyl-CoA synthetase: acs.
Propanoate <=> Propanoyl phosphate. ATP + Propanoate <=> ADP + Propanoyl phosphate (R01353, EC 2.7.2.1). Catalysed by acetate kinase: C1N71_03060.
D-Tagatose 6-phosphate <=> D-Tagatose 1,6-bisphosphate. D-Tagatose 6-phosphate + ATP <=> D-Tagatose 1,6-bisphosphate + ADP (R03236, EC 2.7.1.11). Catalysed by ATP-dependent phosphofructokinase / diphosphate-dependent phosphofructokinase: C1N71_05310.
myo-Inositol 4-phosphate <=> myo-Inositol. myo-Inositol 4-phosphate + H2O <=> myo-Inositol + Orthophosphate (R01186, EC 3.1.3.25). Catalysed by myo-inositol-1(or 4)-monophosphatase: C1N71_13580.
Glycerone <=> Glycerone phosphate. Phosphoenolpyruvate + Glycerone <=> Pyruvate + Glycerone phosphate (R01012, EC 2.7.1.121). Catalysed by phosphoenolpyruvate---glycerone phosphotransferase subunit DhaK: C1N71_06570; phosphoenolpyruvate---glycerone phosphotransferase subunit DhaL: dhaL (C1N71_06575); phosphoenolpyruvate---glycerone phosphotransferase subunit DhaM: C1N71_06580.
Agmatine <=> N-Carbamoylputrescine. Agmatine + H2O <=> N-Carbamoylputrescine + Ammonia (R01416, EC 3.5.3.12). Catalysed by agmatine deiminase: C1N71_08280.
Putrescine <=> 4-Aminobutyraldehyde. Putrescine + Oxygen + H2O <=> 4-Aminobutyraldehyde + Ammonia + Hydrogen peroxide (R01151, EC 1.4.3.10). Catalysed by putrescine oxidase: C1N71_12405.
4-Aminobutyraldehyde <=> 4-Aminobutanoate. 4-Aminobutyraldehyde + NADP+ + H2O <=> 4-Aminobutanoate + NADPH + H+ (R01986, EC 1.2.1.3). Catalysed by aldehyde dehydrogenase (NAD+): C1N71_05465.
4-Aminobutyraldehyde <=> 4-Aminobutanoate. 4-Aminobutyraldehyde + NAD+ + H2O <=> 4-Aminobutanoate + NADH + H+ (R02549, EC 1.2.1.3). Catalysed by aldehyde dehydrogenase (NAD+): C1N71_05465.
Putrescine <=> N-Acetylputrescine. Acetyl-CoA + Putrescine <=> CoA + N-Acetylputrescine (R01154, EC 2.3.1.57). Catalysed by diamine N-acetyltransferase: C1N71_09965, C1N71_11480.
3,4-Dihydroxymandelaldehyde <=> 3,4-Dihydroxyphenylethyleneglycol. 3,4-Dihydroxyphenylethyleneglycol + NAD+ <=> 3,4-Dihydroxymandelaldehyde + NADH + H+ (R04880, EC 1.1.1.1). Catalysed by alcohol dehydrogenase, propanol-preferring: C1N71_02195, C1N71_13870.
L-Glutamate 5-semialdehyde <=> L-Glutamate. L-Glutamate 5-semialdehyde + NAD+ + H2O <=> L-Glutamate + NADH + H+ (R00245, EC 1.2.1.88). Catalysed by RHH-type transcriptional regulator, proline utilization regulon repressor / proline dehydrogenase / delta 1-pyrroline-5-carboxylate dehydrogenase: C1N71_01280.
Parapyruvate <=> Pyruvate. Parapyruvate <=> 2 Pyruvate (R00008, EC 4.1.3.17). Catalysed by 4-hydroxy-4-methyl-2-oxoglutarate aldolase: C1N71_02430.
Galactitol <=> Galactitol 1-phosphate. Galactitol + Protein N(pi)-phospho-L-histidine <=> Galactitol 1-phosphate + Protein histidine (R05570, EC 2.7.1.200). Catalysed by galactitol PTS system EIIA component: C1N71_11085; galactitol PTS system EIIB component: C1N71_11090; galactitol PTS system EIIC component: C1N71_11095.
sn-Glycerol 3-phosphate <=> Glycerol. sn-Glycerol 3-phosphate + H2O <=> Glycerol + Orthophosphate (R00841, EC 3.1.3.21). Catalysed by glycerol-1-phosphatase: C1N71_09240.
sn-Glycerol 3-phosphate <=> Glycerol. ATP + Glycerol <=> ADP + sn-Glycerol 3-phosphate (R00847, EC 2.7.1.30). Catalysed by glycerol kinase: glpK (C1N71_06560).
sn-Glycerol 3-phosphate <=> Glycerone phosphate. sn-Glycerol 3-phosphate + FAD <=> Glycerone phosphate + FADH2 (R00848, EC 1.1.5.3). Catalysed by glycerol-3-phosphate dehydrogenase: C1N71_11710.
Acylglycerone phosphate <=> O-Alkylglycerone phosphate. Acylglycerone phosphate + Long-chain alcohol <=> O-Alkylglycerone phosphate + Long-chain acid anion (R04311, EC 2.5.1.26). Catalysed by alkyldihydroxyacetonephosphate synthase: C1N71_04930.
1,2-Diacyl-sn-glycerol <=> Phosphatidate. ATP + 1,2-Diacyl-sn-glycerol <=> ADP + Phosphatidate (R02240, EC 2.7.1.107). Catalysed by diacylglycerol kinase (ATP): C1N71_04485, C1N71_06935.
N-Acetyl-D-glucosamine 6-phosphate <=> D-Glucosamine 6-phosphate. N-Acetyl-D-glucosamine 6-phosphate + H2O <=> D-Glucosamine 6-phosphate + Acetate (R02059, EC 3.5.1.25). Catalysed by N-acetylglucosamine-6-phosphate deacetylase: nagA (C1N71_11440).
N-Acetyl-D-glucosamine 6-phosphate <=> N-Acetylmuramic acid 6-phosphate. (R)-Lactate + N-Acetyl-D-glucosamine 6-phosphate <=> N-Acetylmuramic acid 6-phosphate + H2O (R08555, EC 4.2.1.126). Catalysed by N-acetylmuramic acid 6-phosphate etherase: murQ (C1N71_11485).
CDP-diacylglycerol <=> Phosphatidylglycerophosphate. CDP-diacylglycerol + sn-Glycerol 3-phosphate <=> CMP + Phosphatidylglycerophosphate (R01801, EC 2.7.8.5). Catalysed by CDP-diacylglycerol---glycerol-3-phosphate 3-phosphatidyltransferase: pgsA (C1N71_09470).
CDP-diacylglycerol + Phosphatidylglycerol <=> Cardiolipin. Phosphatidylglycerol + CDP-diacylglycerol <=> Cardiolipin + CMP (R02030, EC 2.7.8.41). Catalysed by cardiolipin synthase (CMP-forming): C1N71_04660.
Cardiolipin <=> Phosphatidylglycerol. 2 Phosphatidylglycerol <=> Cardiolipin + Glycerol (R07390, EC 2.7.8.-). Catalysed by cardiolipin synthase A/B: C1N71_02795.
D-Glucose 6-phosphate <=> D-Glucose. ATP + D-Glucose <=> ADP + D-Glucose 6-phosphate (R00299, EC 2.7.1.2). Catalysed by glucokinase: C1N71_01440, C1N71_11450.
D-Glucose 6-phosphate <=> D-Fructose 6-phosphate (R00771, EC 5.3.1.9). Catalysed by glucose-6-phosphate isomerase: C1N71_07330.
D-Ornithine <=> D-Arginine. D-Arginine + H2O <=> D-Ornithine + Urea (R02458, EC 3.5.3.10). Catalysed by guanidinobutyrase / D-arginase: speB (C1N71_00690), speB (C1N71_13145).
Glutathione <=> Cys-Gly. Glutathione + H2O <=> Cys-Gly + L-Glutamate (R00494, EC 3.4.19.13). Catalysed by gamma-glutamyltranspeptidase / glutathione hydrolase: C1N71_09785.
Cys-Gly <=> Glycine + L-Cysteine. Cys-Gly + H2O <=> L-Cysteine + Glycine (R00899, EC 3.4.11.1, 3.4.11.2). Catalysed by leucyl aminopeptidase: C1N71_08005; aminopeptidase N: pepN (C1N71_05970).
Glutathione <=> (5-L-Glutamyl)-L-amino acid. Glutathione + L-Amino acid <=> Cys-Gly + (5-L-Glutamyl)-L-amino acid (R01262, EC 2.3.2.2). Catalysed by gamma-glutamyltranspeptidase / glutathione hydrolase: C1N71_09785.
R-S-Glutathione <=> R-S-Cysteinylglycine. R-S-Glutathione + H2O <=> R-S-Cysteinylglycine + L-Glutamate (R03916, EC 2.3.2.2). Catalysed by gamma-glutamyltranspeptidase / glutathione hydrolase: C1N71_09785.
R-S-Cysteinylglycine <=> S-Substituted L-cysteine. R-S-Cysteinylglycine + H2O <=> S-Substituted L-cysteine + Glycine (R04951, EC 3.4.11.1, 3.4.11.2). Catalysed by leucyl aminopeptidase: C1N71_08005; aminopeptidase N: pepN.
Glutathione disulfide <=> Glutathione. Hydrogen peroxide + 2 Glutathione <=> Glutathione disulfide + 2 H2O (R00274, EC 1.11.1.9). Catalysed by glutathione peroxidase: C1N71_04685.
Nitroalkane <=> Nitrite. Ethylnitronate + Oxygen + Reduced FMN <=> Acetaldehyde + Nitrite + FMN + H2O (R00025, EC 1.13.12.16). Catalysed by nitronate monooxygenase: C1N71_06635.
(R)-Malate <=> Pyruvate. (R)-Malate + NAD+ <=> Pyruvate + CO2 + NADH + H+ (R00215, EC 1.1.1.83). Catalysed by tartrate dehydrogenase/decarboxylase / D-malate dehydrogenase: C1N71_00805.
4-Carboxy-4-hydroxy-2-oxoadipate <=> Oxaloacetate. 4-Carboxy-4-hydroxy-2-oxoadipate <=> Oxaloacetate + Pyruvate (R00350, EC 4.1.3.17). Catalysed by 4-hydroxy-4-methyl-2-oxoglutarate aldolase: C1N71_02430.
ITP <=> IMP. ITP + H2O <=> IMP + Diphosphate (R00720, EC 3.6.1.66). Catalysed by XTP/dITP diphosphohydrolase: rdgB.
ITP <=> IDP. ATP + IDP <=> ADP + ITP (R00722, EC 2.7.4.6). Catalysed by nucleoside-diphosphate kinase: C1N71_06215.
Ethanol <=> Acetaldehyde. Ethanol + NADP+ <=> Acetaldehyde + NADPH + H+ (R00746, EC 1.1.1.2). Catalysed by alcohol dehydrogenase (NADP+): C1N71_02315.
Ethanol <=> Acetaldehyde. Ethanol + NAD+ <=> Acetaldehyde + NADH + H+ (R00754, EC 1.1.1.1). Catalysed by alcohol dehydrogenase, propanol-preferring: C1N71_02195, C1N71_13870.
Dolichyl phosphate D-mannose <=> GDP-mannose + Dolichyl phosphate. GDP-mannose + Dolichyl phosphate <=> GDP + Dolichyl phosphate D-mannose (R01009, EC 2.4.1.83). Catalysed by dolichol-phosphate mannosyltransferase: C1N71_03770, C1N71_07000.
D-Ribose <=> D-Ribose 5-phosphate. ATP + D-Ribose <=> ADP + D-Ribose 5-phosphate (R01051, EC 2.7.1.15). Catalysed by ribokinase: C1N71_09540.
O-Acetyl-L-homoserine <=> L-Homocysteine. O-Acetyl-L-homoserine + Hydrogen sulfide <=> L-Homocysteine + Acetate (R01287, EC 2.5.1.49). Catalysed by O-acetylhomoserine (thiol)-lyase: C1N71_05415, C1N71_13495.
Deoxycytidine <=> dCMP. dCMP + H2O <=> Deoxycytidine + Orthophosphate (R01664, EC 3.1.3.5). Catalysed by 5'-nucleotidase: C1N71_01470; 5'-nucleotidase: C1N71_01695.
Pyridoxal <=> Pyridoxamine. Pyridoxamine + H2O + Oxygen <=> Pyridoxal + Ammonia + Hydrogen peroxide (R01710, EC 1.4.3.5). Catalysed by pyridoxamine 5'-phosphate oxidase: pdxH.
Pyridoxal <=> Pyridoxine. Pyridoxine + Oxygen <=> Pyridoxal + Hydrogen peroxide (R01711, EC 1.4.3.5). Catalysed by pyridoxamine 5'-phosphate oxidase: pdxH.
O-Acetyl-L-homoserine <=> L-Homoserine. Acetyl-CoA + L-Homoserine <=> CoA + O-Acetyl-L-homoserine (R01776, EC 2.3.1.31). Catalysed by homoserine O-acetyltransferase/O-succinyltransferase: C1N71_05410.
O-Acetyl-L-homoserine <=> L-Homocysteine. O-Acetyl-L-homoserine + Thiosulfate + Thioredoxin + H+ <=> L-Homocysteine + Sulfite + Thioredoxin disulfide + Acetate (R02026). Catalysed by cystathionine gamma-synthase: C1N71_03005, C1N71_06930; O-acetylhomoserine (thiol)-lyase: C1N71_05415, C1N71_13495.
Imidazole-4-acetaldehyde <=> Imidazole-4-acetate. Imidazole-4-acetaldehyde + NAD+ + H2O <=> Imidazole-4-acetate + NADH + H+ (R04065, EC 1.2.1.3). Catalysed by aldehyde dehydrogenase (NAD+): C1N71_05465.
D-Mannitol 1-phosphate <=> D-Fructose 6-phosphate. D-Mannitol 1-phosphate + NAD+ <=> D-Fructose 6-phosphate + NADH + H+ (R00758, EC 1.1.1.17). Catalysed by mannitol-1-phosphate 5-dehydrogenase: C1N71_11910.
Nicotinamide-beta-riboside <=> Nicotinamide. Nicotinamide-beta-riboside + Orthophosphate <=> Nicotinamide + alpha-D-Ribose 1-phosphate (R02294, EC 2.4.2.1). Catalysed by purine-nucleoside phosphorylase: C1N71_03530.
Nicotinamide-beta-riboside <=> Nicotinamide D-ribonucleotide. Nicotinamide D-ribonucleotide + H2O <=> Nicotinamide-beta-riboside + Orthophosphate (R02323, EC 3.1.3.5). Catalysed by 5'-nucleotidase: C1N71_01470; 5'-nucleotidase: C1N71_01695.
Nicotinamide D-ribonucleotide <=> NAD+. NAD+ + H2O <=> AMP + Nicotinamide D-ribonucleotide (R00103, EC 3.6.1.22). Catalysed by NAD+ diphosphatase: C1N71_05005.
Nicotinamide D-ribonucleotide <=> NAD+. ATP + Nicotinamide D-ribonucleotide <=> Diphosphate + NAD+ (R00137, EC 2.7.7.18). Catalysed by nicotinate-nucleotide adenylyltransferase: C1N71_06275.
Nicotinamide D-ribonucleotide <=> Nicotinate D-ribonucleotide. Nicotinamide D-ribonucleotide + H2O <=> Nicotinate D-ribonucleotide + Ammonia (R02322, EC 3.5.1.42). Catalysed by nicotinamide-nucleotide amidase: C1N71_09465, C1N71_14115.
L-Rhamnose <=> L-Rhamnulose (R02437, EC 5.3.1.14). Catalysed by L-rhamnose isomerase / sugar isomerase: rhaI (C1N71_01940).
L-Rhamnulose <=> L-Rhamnulose 1-phosphate. ATP + L-Rhamnulose <=> ADP + L-Rhamnulose 1-phosphate (R03014, EC 2.7.1.5). Catalysed by rhamnulokinase: C1N71_01950.
Deoxycytidine <=> Deoxyuridine. Deoxycytidine + H2O <=> Deoxyuridine + Ammonia (R02485, EC 3.5.4.5). Catalysed by cytidine deaminase: C1N71_03490.
Deoxyuridine <=> dUMP. ATP + Deoxyuridine <=> ADP + dUMP (R02099, EC 2.7.1.21). Catalysed by thymidine kinase: C1N71_03120.
Deoxyuridine <=> dUMP. dUMP + H2O <=> Deoxyuridine + Orthophosphate (R02102, EC 3.1.3.5). Catalysed by 5'-nucleotidase: C1N71_01470; 5'-nucleotidase: C1N71_01695.
Deoxyuridine <=> Uracil. Deoxyuridine + Orthophosphate <=> Uracil + 2-Deoxy-D-ribose 1-phosphate (R02484, EC 2.4.2.4, 2.4.2.1). Catalysed by thymidine phosphorylase: C1N71_03495; purine-nucleoside phosphorylase: C1N71_03530.
Mannitol <=> D-Mannitol 1-phosphate. Protein N(pi)-phospho-L-histidine + Mannitol <=> Protein histidine + D-Mannitol 1-phosphate (R02704, EC 2.7.1.197). Catalysed by mannitol PTS system EIICBA or EIICB component: C1N71_11915.
beta-D-Fructose 6-phosphate <=> alpha-D-Glucose 6-phosphate. alpha-D-Glucose 6-phosphate <=> beta-D-Fructose 6-phosphate (R02740, EC 5.3.1.9). Catalysed by glucose-6-phosphate isomerase: C1N71_07330.
2-Deoxy-D-ribose 5-phosphate <=> D-Glyceraldehyde 3-phosphate. 2-Deoxy-D-ribose 5-phosphate <=> D-Glyceraldehyde 3-phosphate + Acetaldehyde (R01066, EC 4.1.2.4). Catalysed by deoxyribose-phosphate aldolase: C1N71_09585.
2-Deoxy-D-ribose 5-phosphate <=> Deoxyribose. 2-Deoxy-D-ribose 5-phosphate + ADP <=> Deoxyribose + ATP (R02750, EC 2.7.1.15). Catalysed by ribokinase: C1N71_09540.
3-Oxoacyl-[acyl-carrier protein] <=> (3R)-3-Hydroxyacyl-[acyl-carrier protein]. (3R)-3-Hydroxyacyl-[acyl-carrier protein] + NADP+ <=> 3-Oxoacyl-[acyl-carrier protein] + NADPH + H+ (R02767, EC 1.1.1.100). Catalysed by 3-oxoacyl-[acyl-carrier protein] reductase: C1N71_00470, C1N71_07175.
UDP-N-acetylmuramoyl-L-alanine <=> UDP-N-acetylmuramoyl-L-alanyl-D-glutamate. ATP + UDP-N-acetylmuramoyl-L-alanine + D-Glutamate <=> ADP + Orthophosphate + UDP-N-acetylmuramoyl-L-alanyl-D-glutamate (R02783, EC 6.3.2.9). Catalysed by UDP-N-acetylmuramoylalanine--D-glutamate ligase: C1N71_08755.
UDP-N-acetylmuramoyl-L-alanyl-gamma-D-glutamyl-L-lysine <=> UDPMurNAc(oyl-L-Ala-D-gamma-Glu-L-Lys-D-Ala-D-Ala). ATP + UDP-N-acetylmuramoyl-L-alanyl-gamma-D-glutamyl-L-lysine + D-Alanyl-D-alanine <=> ADP + Orthophosphate + UDPMurNAc(oyl-L-Ala-D-gamma-Glu-L-Lys-D-Ala-D-Ala) (R04573, EC 6.3.2.10). Catalysed by UDP-N-acetylmuramoyl-tripeptide--D-alanyl-D-alanine ligase: C1N71_08765.
UDPMurNAc(oyl-L-Ala-D-gamma-Glu-L-Lys-D-Ala-D-Ala) <=> MurAc(oyl-L-Ala-D-gamma-Glu-L-Lys-D-Ala-D-Ala)-diphospho-undecaprenol. UDPMurNAc(oyl-L-Ala-D-gamma-Glu-L-Lys-D-Ala-D-Ala) + di-trans,poly-cis-Undecaprenyl phosphate <=> UMP + MurAc(oyl-L-Ala-D-gamma-Glu-L-Lys-D-Ala-D-Ala)-diphospho-undecaprenol (R05629, EC 2.7.8.13). Catalysed by phospho-N-acetylmuramoyl-pentapeptide-transferase: C1N71_08760.
MurAc(oyl-L-Ala-D-gamma-Glu-L-Lys-D-Ala-D-Ala)-diphospho-undecaprenol <=> Undecaprenyl-diphospho-N-acetylmuramoyl-(N-acetylglucosamine)-L-alanyl-gamma-D-glutamyl-L-lysyl-D-alanyl-D-alanine. MurAc(oyl-L-Ala-D-gamma-Glu-L-Lys-D-Ala-D-Ala)-diphospho-undecaprenol + UDP-N-acetyl-alpha-D-glucosamine <=> Undecaprenyl-diphospho-N-acetylmuramoyl-(N-acetylglucosamine)-L-alanyl-gamma-D-glutamyl-L-lysyl-D-alanyl-D-alanine + UDP (R05662, EC 2.4.1.227). Catalysed by UDP-N-acetylglucosamine--N-acetylmuramyl-(pentapeptide) pyrophosphoryl-undecaprenol N-acetylglucosamine transferase: C1N71_08745.
Undecaprenyl-diphospho-N-acetylmuramoyl-(N-acetylglucosamine)-L-alanyl-gamma-D-glutamyl-L-lysyl-D-alanyl-D-alanine <=> Undecaprenyl-diphospho-N-acetylmuramoyl-(N-acetylglucosamine)-L-alanyl-D-isoglutaminyl-L-lysyl-D-alanyl-D-alanine. ATP + Undecaprenyl-diphospho-N-acetylmuramoyl-(N-acetylglucosamine)-L-alanyl-gamma-D-glutamyl-L-lysyl-D-alanyl-D-alanine + Ammonia <=> ADP + Orthophosphate + Undecaprenyl-diphospho-N-acetylmuramoyl-(N-acetylglucosamine)-L-alanyl-D-isoglutaminyl-L-lysyl-D-alanyl-D-alanine (R05030, EC 6.3.5.13). Catalysed by lipid II isoglutaminyl synthase (glutamine-hydrolysing): C1N71_04440; lipid II isoglutaminyl synthase (glutamine-hydrolysing): C1N71_04445.
XTP <=> Xanthosine 5'-phosphate. XTP + H2O <=> Xanthosine 5'-phosphate + Diphosphate (R02720, EC 3.6.1.66). Catalysed by XTP/dITP diphosphohydrolase: rdgB.
Pantetheine <=> Pantetheine 4'-phosphate. ATP + Pantetheine <=> ADP + Pantetheine 4'-phosphate (R02971, EC 2.7.1.33). Catalysed by type I pantothenate kinase: C1N71_11825.
UDP-N-acetylmuramoyl-L-alanine <=> UDP-N-acetylmuramate. ATP + UDP-N-acetylmuramate + L-Alanine <=> ADP + Orthophosphate + UDP-N-acetylmuramoyl-L-alanine (R03193, EC 6.3.2.8). Catalysed by UDP-N-acetylmuramate--alanine ligase: murC (C1N71_08740).
O-Acetyl-L-homoserine <=> L-Cystathionine. O-Acetyl-L-homoserine + L-Cysteine <=> L-Cystathionine + Acetate (R03217, EC 2.5.1.48). Catalysed by cystathionine gamma-synthase: C1N71_03005, C1N71_06930.
4-Trimethylammoniobutanal <=> 4-Trimethylammoniobutanoate. 4-Trimethylammoniobutanal + NAD+ + H2O <=> 4-Trimethylammoniobutanoate + NADH + H+ (R03283, EC 1.2.1.3). Catalysed by aldehyde dehydrogenase (NAD+): C1N71_05465.
3-Hydroxyphenylacetate <=> 3,4-Dihydroxyphenylacetate. 3-Hydroxyphenylacetate + Oxygen + NADH + H+ <=> 3,4-Dihydroxyphenylacetate + NAD+ + H2O (R03299, EC 1.14.14.9). Catalysed by 4-hydroxyphenylacetate 3-monooxygenase: C1N71_05285.
2-Carboxy-2,5-dihydro-5-oxofuran-2-acetate <=> 2-Oxo-2,3-dihydrofuran-5-acetate. 2-Carboxy-2,5-dihydro-5-oxofuran-2-acetate <=> 2-Oxo-2,3-dihydrofuran-5-acetate + CO2 (R03470, EC 4.1.1.44). Catalysed by 4-carboxymuconolactone decarboxylase: C1N71_12840.
Carbamate <=> Carbamoyl phosphate. ATP + Carbamate <=> ADP + Carbamoyl phosphate (R01395, EC 6.3.5.5). Catalysed by carbamoyl-phosphate synthase large subunit: carB, C1N71_08155; carbamoyl-phosphate synthase small subunit: C1N71_07620.
D-Allose 6-phosphate <=> D-Allulose 6-phosphate (R09030, EC 5.3.1.6). Catalysed by ribose 5-phosphate isomerase B: C1N71_00380, C1N71_05980, C1N71_10435.
L-Selenocysteine <=> L-Alanine + Hydrogen selenide. L-Selenocysteine + Reduced acceptor <=> Hydrogen selenide + L-Alanine + Acceptor (R03599, EC 4.4.1.16). Catalysed by cysteine desulfurase / selenocysteine lyase: C1N71_13615.
Phylloquinone <=> Phylloquinol. Phylloquinone + NADH + H+ <=> Phylloquinol + NAD+ (R03816, EC 1.6.5.2). Catalysed by NAD(P)H dehydrogenase (quinone): C1N71_13575; NAD(P)H dehydrogenase (quinone): C1N71_04615.
Glutaminyl-tRNA <=> L-Glutamyl-tRNA(Gln). Glutaminyl-tRNA + L-Glutamate + Orthophosphate + ADP <=> L-Glutamyl-tRNA(Gln) + L-Glutamine + ATP + H2O (R03905, EC 6.3.5.7). Catalysed by aspartyl-tRNA(Asn)/glutamyl-tRNA(Gln) amidotransferase subunit A: C1N71_05795; aspartyl-tRNA(Asn)/glutamyl-tRNA(Gln) amidotransferase subunit B: C1N71_05800.
3-Hydroxyisovaleryl-CoA <=> 3-Methylcrotonyl-CoA. 3-Hydroxyisovaleryl-CoA <=> 3-Methylcrotonyl-CoA + H2O (R04137, EC 4.2.1.17). Catalysed by enoyl-CoA hydratase: C1N71_02260.
(2S,3S)-3-Hydroxy-2-methylbutanoyl-CoA <=> 2-Methylbut-2-enoyl-CoA. (2S,3S)-3-Hydroxy-2-methylbutanoyl-CoA <=> 2-Methylbut-2-enoyl-CoA + H2O (R04204, EC 4.2.1.17). Catalysed by enoyl-CoA hydratase: C1N71_02260.
2-Methylbut-2-enoyl-CoA <=> (S)-2-Methylbutanoyl-CoA. (S)-2-Methylbutanoyl-CoA + Acceptor <=> 2-Methylbut-2-enoyl-CoA + Reduced acceptor (R03172, EC 1.3.8.5). Catalysed by short-chain 2-methylacyl-CoA dehydrogenase: C1N71_06400.
O-1-Alk-1-enyl-2-acyl-sn-glycero-3-phosphoethanolamine <=> 1-Alkenyl-2-acylglycerol. O-1-Alk-1-enyl-2-acyl-sn-glycero-3-phosphoethanolamine + H2O <=> 1-Alkenyl-2-acylglycerol + Ethanolamine phosphate (R07381, EC 3.1.4.3). Catalysed by phospholipase C: C1N71_08290.
Phenylpropanoate <=> cis-3-(Carboxy-ethyl)-3,5-cyclo-hexadiene-1,2-diol. Phenylpropanoate + Oxygen + NADH + H+ <=> cis-3-(Carboxy-ethyl)-3,5-cyclo-hexadiene-1,2-diol + NAD+ (R06782, EC 1.14.12.19). Catalysed by 3-phenylpropionate/trans-cinnamate dioxygenase ferredoxin component: C1N71_07290.
5-Hydroxyindoleacetaldehyde <=> 5-Hydroxyindoleacetate. 5-Hydroxyindoleacetaldehyde + NAD+ + H2O <=> 5-Hydroxyindoleacetate + H+ + NADH (R04903, EC 1.2.1.3). Catalysed by aldehyde dehydrogenase (NAD+): C1N71_05465.
L-Selenocysteine <=> L-Selenocystathionine. O-Phosphorylhomoserine + L-Selenocysteine <=> L-Selenocystathionine + Orthophosphate (R04944, EC 2.5.1.48). Catalysed by cystathionine gamma-synthase: C1N71_03005, C1N71_06930.
L-Selenocystathionine <=> Selenohomocysteine. L-Selenocystathionine + H2O <=> Selenohomocysteine + Ammonia + Pyruvate (R04941, EC 4.4.1.13). Catalysed by cysteine-S-conjugate beta-lyase: C1N71_13720.
Selenohomocysteine <=> L-Selenomethionine. Selenohomocysteine + 5-Methyltetrahydropteroyltri-L-glutamate <=> L-Selenomethionine + Tetrahydropteroyltri-L-glutamate (R09365, EC 2.1.1.14). Catalysed by 5-methyltetrahydropteroyltriglutamate--homocysteine methyltransferase: C1N71_04505.
L-Selenomethionine <=> Selenomethionyl-tRNA(Met). ATP + L-Selenomethionine + tRNA(Met) <=> AMP + Diphosphate + Selenomethionyl-tRNA(Met) (R04773, EC 6.1.1.10). Catalysed by methionyl-tRNA synthetase: C1N71_10665.
L-Selenocysteine <=> L-Selenocystathionine. O-Succinyl-L-homoserine + L-Selenocysteine <=> L-Selenocystathionine + Succinate (R04946, EC 2.5.1.48). Catalysed by cystathionine gamma-synthase: C1N71_03005, C1N71_06930.
trans-3-Chloroacrylic acid <=> trans-3-Chloroallyl aldehyde. trans-3-Chloroallyl aldehyde + H2O <=> trans-3-Chloroacrylic acid + 2 H+ (R05237, EC 1.2.1.3). Catalysed by aldehyde dehydrogenase (NAD+): C1N71_05465.
trans-3-Chloroallyl aldehyde <=> trans-3-Chloro-2-propene-1-ol. trans-3-Chloro-2-propene-1-ol + NAD+ <=> trans-3-Chloroallyl aldehyde + NADH + H+ (R05233, EC 1.1.1.1). Catalysed by alcohol dehydrogenase, propanol-preferring: C1N71_02195, C1N71_13870.
cis-3-Chloroacrylic acid <=> cis-3-Chloroallyl aldehyde. cis-3-Chloroallyl aldehyde + H2O <=> cis-3-Chloroacrylic acid + 2 H+ (R05238, EC 1.2.1.3). Catalysed by aldehyde dehydrogenase (NAD+): C1N71_05465.
cis-3-Chloroallyl aldehyde <=> cis-3-Chloro-2-propene-1-ol. cis-3-Chloro-2-propene-1-ol + NAD+ <=> cis-3-Chloroallyl aldehyde + NADH + H+ (R05234, EC 1.1.1.1). Catalysed by alcohol dehydrogenase, propanol-preferring: C1N71_02195, C1N71_13870.
Chloroacetic acid <=> Chloroacetaldehyde. Chloroacetaldehyde + NAD+ + H2O <=> Chloroacetic acid + NADH + H+ (R05286, EC 1.2.1.3). Catalysed by aldehyde dehydrogenase (NAD+): C1N71_05465.
Chloroacetic acid <=> Glycolate. Chloroacetic acid + H2O <=> Glycolate + Hydrochloric acid (R05287, EC 3.8.1.2). Catalysed by 2-haloacid dehalogenase: C1N71_00825.
4-Chlorocatechol <=> 5-Chloro-2-hydroxymuconic semialdehyde. 4-Chlorocatechol + Oxygen <=> 5-Chloro-2-hydroxymuconic semialdehyde (R05406, EC 1.13.11.2). Catalysed by catechol 2,3-dioxygenase: C1N71_06335.
D-Sorbitol <=> Sorbitol 6-phosphate. Protein N(pi)-phospho-L-histidine + D-Sorbitol <=> Protein histidine + Sorbitol 6-phosphate (R05820, EC 2.7.1.198). Catalysed by glucitol/sorbitol PTS system EIIA component: C1N71_11125; glucitol/sorbitol PTS system EIIB component: C1N71_11130; glucitol/sorbitol PTS system EIIC component: C1N71_11135.
L-Allothreonine <=> Glycine. L-Allothreonine <=> Glycine + Acetaldehyde (R06171, EC 4.1.2.48). Catalysed by threonine aldolase: C1N71_01465.
(R,R)-Tartaric acid <=> 2-Hydroxy-3-oxosuccinate. (R,R)-Tartaric acid + NAD+ <=> 2-Hydroxy-3-oxosuccinate + NADH + H+ (R06180, EC 1.1.1.93). Catalysed by tartrate dehydrogenase/decarboxylase / D-malate dehydrogenase: C1N71_00805.
(R)-Lipoate <=> Lipoyl-AMP. ATP + (R)-Lipoate <=> Diphosphate + Lipoyl-AMP (R07770, EC 6.3.1.20). Catalysed by lipoate---protein ligase: C1N71_12725.
Linamarin <=> Acetone cyanohydrin. Linamarin + H2O <=> Acetone cyanohydrin + beta-D-Glucose (R10040, EC 3.2.1.21). Catalysed by beta-glucosidase: C1N71_05995.
(S)-2-Aminobutanoate <=> 2-Oxobutanoate. (S)-2-Aminobutanoate + 2-Oxoglutarate <=> 2-Oxobutanoate + L-Glutamate (R10991, EC 2.6.1.42). Catalysed by branched-chain amino acid aminotransferase: C1N71_04315.
(R)-Lipoate <=> Enzyme N6-(lipoyl)lysine. ATP + (R)-Lipoate + [Lipoyl-carrier protein]-L-lysine <=> Protein N6-(lipoyl)lysine + AMP + Diphosphate (R11143, EC 6.3.1.20). Catalysed by lipoate---protein ligase: C1N71_12725.
(R)-Lipoate <=> Lipoylprotein. ATP + (R)-Lipoate + Glycine cleavage system H <=> Lipoylprotein + AMP + Diphosphate (R12433, EC 6.3.1.20). Catalysed by lipoate---protein ligase: C1N71_12725.
Dihydrolipoate <=> Dihydrolipoyl-AMP. ATP + Dihydrolipoate <=> Dihydrolipoyl-AMP + Diphosphate (R12434). Catalysed by lipoate---protein ligase: C1N71_12725.
Bilirubin <=> Biliverdin. Bilirubin + Oxidised coenzyme F420-(gamma-Glu)n <=> Biliverdin + Reduced coenzyme F420-(gamma-Glu)n (R12481, EC 1.3.98.-). Catalysed by F420H(2)-dependent biliverdin reductase: C1N71_14055.
Daidzin <=> Daidzein. Daidzin + H2O <=> Daidzein + beta-D-Glucose (R13051, EC 3.2.1.21). Catalysed by beta-glucosidase: C1N71_05995.
Acyl-[acyl-carrier protein] + Malonyl-[acyl-carrier protein] <=> 3-Oxoacyl-[acyl-carrier protein] + CO2 + Acyl-carrier protein (R02768, EC 2.3.1.179). Catalysed by 3-oxoacyl-[acyl-carrier-protein] synthase II: C1N71_08220.

Other genes on the map:
atpB (C1N71_09840): ATP synthase F0 subunit A [K02108]
C1N71_09830: F0F1 ATP synthase subunit B [K02109]
atpE (C1N71_09835): ATP synthase F0 subunit C [K02110]
C1N71_09820: F0F1 ATP synthase subunit alpha [K02111; EC 7.1.2.2, 7.2.2.1]
atpD (C1N71_09810): F0F1 ATP synthase subunit beta [K02112; EC 7.1.2.2, 7.2.2.1]
C1N71_09825: F0F1 ATP synthase subunit delta [K02113]
C1N71_09805: F0F1 ATP synthase subunit epsilon [K02114]
C1N71_09815: F0F1 ATP synthase subunit gamma [K02115]
ctaD (C1N71_06495): cytochrome c oxidase subunit I [K02274; EC 7.1.1.9]
coxB (C1N71_06490): cytochrome c oxidase subunit II [K02275; EC 7.1.1.9]
C1N71_06545: cytochrome B [K02276; EC 7.1.1.9]
nagB (C1N71_11445): glucosamine-6-phosphate deaminase [K02564; EC 3.5.99.6]
C1N71_08775: hypothetical protein [K03587; EC 3.4.16.4]
C1N71_04030: NADH dehydrogenase FAD-containing subunit [K03885; EC 1.6.5.9]
C1N71_06540: cystathionine beta-lyase [K03889; EC 7.1.1.8]
C1N71_06535: ubiquinol-cytochrome C reductase [K03890; EC 7.1.1.8]
C1N71_06530: ubiquinol-cytochrome c reductase cytochrome b subunit [K03891; EC 7.1.1.8]
C1N71_00135: cell division protein FtsI [K05364]
C1N71_07105: hypothetical protein [K07258; EC 3.4.16.4]
C1N71_02130: hypothetical protein [K07260; EC 3.4.17.14]
C1N71_03555: hypothetical protein [K07260; EC 3.4.17.14]
C1N71_00310: peptidase C45 [K19200]
C1N71_00315: hypothetical protein [K19200]
C1N71_06500: cytochrome c oxidase subunit IV [K27109; EC 7.1.1.9]
C1N71_13595: alpha-hydroxy-acid oxidizing enzyme [K29125; EC 1.1.5.15]

Modules complete in this genome:
Valine/isoleucine biosynthesis, pyruvate => valine / 2-oxobutanoate => isoleucine (M00019)
Serine biosynthesis, glycerate-3P => serine (M00020)
Cysteine biosynthesis, serine => cysteine (M00021)
Riboflavin biosynthesis, plants and bacteria, GTP => riboflavin/FMN/FAD (M00125)
C10-C20 isoprenoid biosynthesis, bacteria (M00364)
C10-C20 isoprenoid biosynthesis, archaea (M00365)
Histidine biosynthesis, PRPP => histidine (M00026)
Adenine ribonucleotide biosynthesis, IMP => ADP,ATP (M00049)
Guanine ribonucleotide biosynthesis, IMP => GDP,GTP (M00050)
Pyrimidine ribonucleotide biosynthesis, UMP => UDP/UTP,CDP/CTP (M00052)
Deoxyribonucleotide biosynthesis, ADP/GDP/CDP/UDP => dATP/dGTP/dCTP/dUTP (M00053)
beta-Oxidation, acyl-CoA synthesis (M00086)
Histidine degradation, histidine => N-formiminoglutamate => glutamate (M00045)
Succinate dehydrogenase, prokaryotes (M00149)
Citrate cycle, first carbon oxidation, oxaloacetate => 2-oxoglutarate (M00010)
Citrate cycle, second carbon oxidation, 2-oxoglutarate => oxaloacetate (M00011)
Glycolysis, core module involving three-carbon compounds (M00002)
Gluconeogenesis, oxaloacetate => fructose-6P (M00003)
Pentose phosphate pathway (Pentose phosphate cycle) (M00004)
PRPP biosynthesis, ribose-5P => PRPP (M00005)
Pentose phosphate pathway, oxidative phase, glucose-6P => ribulose-5P (M00006)
Glycolysis (Embden-Meyerhof pathway), glucose => pyruvate (M00001)
Pentose phosphate pathway, non-oxidative phase, fructose-6P => ribose-5P (M00007)
Citrate cycle (TCA cycle, Krebs cycle) (M00009)
Proline biosynthesis, glutamate => proline (M00015)
Lysine biosynthesis, succinyl-DAP pathway, aspartate => lysine (M00016)
Methionine biosynthesis, aspartate => homoserine => methionine (M00017)
Threonine biosynthesis, aspartate => homoserine => threonine (M00018)
Coenzyme A biosynthesis, pantothenate => CoA (M00120)
C5 isoprenoid biosynthesis, mevalonate pathway (M00095)
Cytochrome bc1 complex respiratory unit (M00151)
Cytochrome c oxidase, prokaryotes (M00155)
UDP-Glc biosynthesis, Glc => UDP-Glc (M00549)
Glycine cleavage system (M00621)
Isoleucine biosynthesis, threonine => 2-oxobutanoate => isoleucine (M00570)
F-type ATPase, prokaryotes and chloroplasts (M00157)
Phosphate acetyltransferase-acetate kinase pathway, acetyl-CoA => acetate (M00579)
Leucine biosynthesis, 2-oxoisovalerate => 2-oxoisocaproate (M00432)
Pyruvate oxidation, pyruvate => acetyl-CoA (M00307)
Arginine biosynthesis, ornithine => arginine (M00844)
Lipoic acid biosynthesis, plants and bacteria, octanoyl-ACP => dihydrolipoyl-E2/H (M00881)
Pyrimidine deoxyribonucleotide biosynthesis, UDP => dTTP (M00938)
UDP-L-FucNAc biosynthesis, UDP-GlcNAc => UDP-L-FucNAc (M00923)
Proline degradation, proline => glutamate (M00970)
UDP-GlcNAc biosynthesis, prokaryotes, Fru-6P => UDP-GlcNAc (M00909)
Pyridoxal phosphate biosynthesis, R5P + glyceraldehyde-3P + glutamine => pyridoxal-P (M00916)
UDP-MurNAc biosynthesis, Fru-6P => UDP-MurNAc (M00995)
Ornithine-ammonia cycle (M00978)
Methylcitrate cycle (M00982)
GDP-Man biosynthesis, Fru-6P => GDP-Man (M01000)

Related pathways:
Glycolysis / Gluconeogenesis; Citrate cycle (TCA cycle); Pentose phosphate pathway; Pentose and glucuronate interconversions; Fructose and mannose metabolism; Galactose metabolism; Ascorbate and aldarate metabolism; Fatty acid biosynthesis; Fatty acid degradation; Ubiquinone and other terpenoid-quinone biosynthesis; Oxidative phosphorylation; Arginine biosynthesis; Purine metabolism; Pyrimidine metabolism; Alanine, aspartate and glutamate metabolism; Glycine, serine and threonine metabolism; Monobactam biosynthesis; Cysteine and methionine metabolism; Valine, leucine and isoleucine degradation; Valine, leucine and isoleucine biosynthesis; Lysine biosynthesis; Lysine degradation; Arginine and proline metabolism; Carbapenem biosynthesis; Histidine metabolism; Tyrosine metabolism; Phenylalanine metabolism; Chlorocyclohexane and chlorobenzene degradation; Benzoate degradation; Tryptophan metabolism; Phenylalanine, tyrosine and tryptophan biosynthesis; Novobiocin biosynthesis; beta-Alanine metabolism; Taurine and hypotaurine metabolism; Selenocompound metabolism; Cyanoamino acid metabolism; D-Amino acid metabolism; Glutathione metabolism; Starch and sucrose metabolism; Other glycan degradation; Other types of O-glycan biosynthesis; Mannose type O-glycan biosynthesis; Amino sugar and nucleotide sugar metabolism; Streptomycin biosynthesis; Polyketide sugar unit biosynthesis; Acarbose and validamycin biosynthesis; O-Antigen nucleotide sugar biosynthesis; O-Antigen repeat unit biosynthesis; Exopolysaccharide biosynthesis; Peptidoglycan biosynthesis; Teichoic acid biosynthesis; Glycerolipid metabolism; Inositol phosphate metabolism; Glycerophospholipid metabolism; Ether lipid metabolism; alpha-Linolenic acid metabolism; Sphingolipid metabolism; Pyruvate metabolism; Xylene degradation; Chloroalkane and chloroalkene degradation; Naphthalene degradation; Aminobenzoate degradation; Glyoxylate and dicarboxylate metabolism; Propanoate metabolism; Styrene degradation; Butanoate metabolism; C5-Branched dibasic acid metabolism; One carbon pool by folate; Methane metabolism; Carbon fixation by Calvin cycle; Other carbon fixation pathways; Thiamine metabolism; Riboflavin metabolism; Vitamin B6 metabolism; Nicotinate and nicotinamide metabolism; Pantothenate and CoA biosynthesis; Biotin metabolism; Lipoic acid metabolism; Folate biosynthesis; Porphyrin metabolism; Terpenoid backbone biosynthesis; Carotenoid biosynthesis; Pinene, camphor and geraniol degradation; Nitrogen metabolism; Sulfur metabolism; Caprolactam degradation; Degradation of flavonoids; Biosynthesis of various plant secondary metabolites; Biosynthesis of unsaturated fatty acids
